Alternate Carbon and Nitrogen source, Dipeptide Metabolism in an organism or community that the file does not name
Subsystem of SRR9221913.asm1 (Gibbons-Lab/2021_microbiome_course_data), a genome-scale metabolic model of an organism or community that the file does not name. It holds 13 reactions and 1 gene.
The model file names no subsystems; reactions are grouped by the subsystem or pathway that their identifiers have in BiGG, VMH, KEGG or MetaCyc, so a group may be only a fragment of its pathway.

- L alaninylhistidine + H2O → L-Alanine + L-Histidine in the cytosol. Aminopeptidase  Ala His, encoded by k141_58_529.
- L alaninylleucine + H2O → L-Alanine + L-Leucine in the cytosol. Aminopeptidase  Ala Leu, encoded by k141_58_529.
- H2O + Leucylleucine ⇌ 2 L-Leucine in the cytosol. Hydrolysis of Leucylleucine in the small intestine for cellular uptake (EC 3.4.13), encoded by k141_58_529.
- L alaninylthreonine + H2O → L-Alanine + L-Threonine in the cytosol. Aminopeptidase  Ala Thr, encoded by k141_58_529.
- L alaninyltryptophan + H2O → L-Alanine + L-Tryptophan in the cytosol. Aminopeptidase  Ala Trp, encoded by k141_58_529.
- L glycinylglutamine + H2O → L-Glutamine + Glycine in the cytosol. Aminopeptidase  Gly Gln, encoded by k141_58_529.
- L glycinylglutamate + H2O → L-Glutamate + Glycine in the cytosol. Aminopeptidase  Gly Glu, encoded by k141_58_529.
- L Glycinylmethionine + H2O → Glycine + L-Methionine in the cytosol. Aminopeptidase  Gly Met, encoded by k141_58_529.
- L glycinylserine + H2O → Glycine + L-Serine in the cytosol. Aminopeptidase  Gly Ser, encoded by k141_58_529.
- H2O + L histidinylglycine → Glycine + L-Histidine in the cytosol. Aminopeptidase  His Gly, encoded by k141_58_529.
- H2O + L histidinylhistidine → 2 L-Histidine in the cytosol. Aminopeptidase  His His, encoded by k141_58_529.
- Glycylglycine + H2O → 2 Glycine in the cytosol. Hydrolysis of glycylycine for uptake, encoded by k141_58_529.
- Glycylphenylalanine + H2O → Glycine + L-Phenylalanine in the cytosol. Hydrolysis of glycylphenylalanine (EC 3.4.11.2), encoded by k141_58_529.